121 (SBRG/bigg_models): Transport, Outer Membrane Porin (part 2 of 2)
Organism: an organism or community that the file does not name
271 reactions and 6 genes.

134. Glycerol-3-phosphate transport via diffusion (extracellular to periplasm) (GLYC3Ptex)
   Glycerol 3-phosphate [extracellular] <-> Glycerol 3-phosphate [periplasm]
   Genes: E2348C_0234 or E2348C_0922 or E2348C_1538 or E2348C_2360

135. D-glycerate transport via diffusion (extracellular to periplasm) (GLYCAtex)
   (R)-Glycerate [extracellular] <-> (R)-Glycerate [periplasm]
   Genes: E2348C_0234 or E2348C_0922 or E2348C_1538 or E2348C_2360

136. Glycolate transport via diffusion (extracellular to periplasm) (GLYCLTtex)
   Glycolate [extracellular] <-> Glycolate [periplasm]
   Genes: E2348C_0234 or E2348C_0922 or E2348C_1538 or E2348C_2360

137. Glycerol transport via diffusion (extracellular to periplasm) (GLYCtex)
   Glycerol [extracellular] <-> Glycerol [periplasm]
   Genes: E2348C_0234 or E2348C_0922 or E2348C_1538 or E2348C_2360

138. Glycine transport via diffusion (extracellular to periplasm) (GLYtex)
   Glycine [extracellular] <-> Glycine [periplasm]
   Genes: E2348C_0234 or E2348C_0922 or E2348C_1538 or E2348C_2360

139. GMP transport via diffusion (extracellular to periplasm) (GMPtex)
   GMP [extracellular] <-> GMP [periplasm]
   Genes: E2348C_1538 or E2348C_2360 or E2348C_0234 or E2348C_0922

140. Guanosine transport via diffusion (extracellular to periplasm) (GSNtex)
   Guanosine [extracellular] <-> Guanosine [periplasm]
   Genes: E2348C_0234 or E2348C_0922 or E2348C_1538 or E2348C_2360

141. Glutathione (ox) transport via diffusion (extracellular to periplasm) (GTHOXtex)
   Oxidized glutathione [extracellular] <-> Oxidized glutathione [periplasm]
   Genes: E2348C_0234 or E2348C_0922 or E2348C_1538 or E2348C_2360

142. Glutathione transport via diffusion (extracellular to periplasm) (GTHRDtex)
   Reduced glutathione [extracellular] <-> Reduced glutathione [periplasm]
   Genes: E2348C_0234 or E2348C_0922 or E2348C_1538 or E2348C_2360

143. GTP transport via diffusion (extracellular to periplasm) (GTPtex)
   GTP [extracellular] <-> GTP [periplasm]
   Genes: E2348C_0234 or E2348C_0922 or E2348C_1538 or E2348C_2360

144. Hydrogen peroxide transport via diffusion (external) (H2O2tex)
   Hydrogen peroxide [extracellular] <-> Hydrogen peroxide [periplasm]
   Genes: E2348C_0234 or E2348C_0922 or E2348C_1538 or E2348C_2360

145. H2O transport via diffusion (extracellular to periplasm) (H2Otex)
   H2O [extracellular] <-> H2O [periplasm]
   Genes: E2348C_0943 or E2348C_2360 or E2348C_0234 or E2348C_1512 or E2348C_1538 or E2348C_0922 (can also be spontaneous)

146. H2s transport via diffusion (extracellular to periplasm) (H2Stex)
   Hydrogen sulfide [extracellular] <-> Hydrogen sulfide [periplasm]
   Genes: E2348C_0234 or E2348C_0922 or E2348C_1538 or E2348C_2360

147. Hydrogen transport via diffusion (extracellular to periplasm) (H2tex)
   H2 [extracellular] <-> H2 [periplasm]
   Genes: E2348C_0234 or E2348C_0922 or E2348C_1538 or E2348C_2360

148. 3-hydroxycinnamic acid transport via diffusion (extracellular to periplasm) (HCINNMtex)
   3-hydroxycinnamic acid [extracellular] <-> 3-hydroxycinnamic acid [periplasm]
   Genes: E2348C_0234 or E2348C_0922 or E2348C_1538 or E2348C_2360

149. Mercury (Hg+2) transport via diffusion (extracellular to periplasm) (HG2tex)
   Hg2+ [extracellular] <-> Hg2+ [periplasm]
   Genes: E2348C_0234 or E2348C_0922 or E2348C_1538 or E2348C_2360

150. L-histidine transport via diffusion (extracellular to periplasm) (HIStex)
   L-Histidine [extracellular] <-> L-Histidine [periplasm]
   Genes: E2348C_0234 or E2348C_0922 or E2348C_1538 or E2348C_2360

151. L-homoserine transport via diffusion (extracellular to periplasm) (HOMtex)
   L-Homoserine [extracellular] <-> L-Homoserine [periplasm]
   Genes: E2348C_0234 or E2348C_0922 or E2348C_1538 or E2348C_2360

152. 3-(3-hydroxyphenyl)propionate transport via diffusion (extracellular to periplasm) (HPPPNtex)
   3-(3-hydroxy-phenyl)propionate [extracellular] <-> 3-(3-hydroxy-phenyl)propionate [periplasm]
   Genes: E2348C_0922 or E2348C_1538 or E2348C_2360 or E2348C_0234

153. Hexanoate transport via diffusion (extracellular to periplasm) (HXAtex)
   Hexanoate (n-C6:0) [extracellular] <-> Hexanoate (n-C6:0) [periplasm]
   Genes: E2348C_2360 or E2348C_0234 or E2348C_0922 or E2348C_1538

154. Hypoxanthine transport via diffusion (extracellular to periplasm) (HYXNtex)
   Hypoxanthine [extracellular] <-> Hypoxanthine [periplasm]
   Genes: E2348C_0234 or E2348C_0922 or E2348C_1538 or E2348C_2360

155. Proton transport via diffusion (extracellular to periplasm) (Htex)
   H+ [extracellular] <-> H+ [periplasm]
   Genes: E2348C_0922 or E2348C_1538 or E2348C_2360 or E2348C_0234

156. L-idonate transport via diffusion (extracellular to periplasm) (IDONtex)
   L-Idonate [extracellular] <-> L-Idonate [periplasm]
   Genes: E2348C_0234 or E2348C_0922 or E2348C_1538 or E2348C_2360

157. L-isoleucine transport via diffusion (extracellular to periplasm) (ILEtex)
   L-Isoleucine [extracellular] <-> L-Isoleucine [periplasm]
   Genes: E2348C_0234 or E2348C_0922 or E2348C_1538 or E2348C_2360

158. IMP transport via diffusion (extracellular to periplasm) (IMPtex)
   IMP [extracellular] <-> IMP [periplasm]
   Genes: E2348C_0234 or E2348C_0922 or E2348C_1538 or E2348C_2360

159. Indole transport via diffusion (extracellular to periplasm) (INDOLEtex)
   Indole [extracellular] <-> Indole [periplasm]
   Genes: E2348C_0234 or E2348C_0922 or E2348C_1538 or E2348C_2360

160. Inositol transport via diffusion (extracellular to periplasm) (INSTtex)
   myo-Inositol [extracellular] <-> myo-Inositol [periplasm]
   Genes: E2348C_0234 or E2348C_0922 or E2348C_1538 or E2348C_2360

161. Isethionate transport via diffusion (extracellular to periplasm) (ISETACtex)
   Isethionic acid [extracellular] <-> Isethionic acid [periplasm]
   Genes: E2348C_0234 or E2348C_0922 or E2348C_1538 or E2348C_2360

162. Potassium transport via diffusion (extracellular to periplasm) (Ktex)
   potassium [extracellular] <-> potassium [periplasm]
   Genes: E2348C_0234 or E2348C_0922 or E2348C_1538 or E2348C_2360

163. L-LACtex
   L-Lactate [extracellular] <-> L-Lactate [periplasm]
   Genes: E2348C_0922 or E2348C_1538 or E2348C_2360 or E2348C_0234

164. L-alanyl-D-glutamate transport via diffusion (extracellular to periplasm) (LALADGLUtex)
   L-alanine-D-glutamate [extracellular] <-> L-alanine-D-glutamate [periplasm]
   Genes: E2348C_2360 or E2348C_1538 or E2348C_0234 or E2348C_0922

165. L-alanyl-L-glutamate transport via diffusion (extracellular to periplasm) (LALALGLUtex)
   L-alanine-L-glutamate [extracellular] <-> L-alanine-L-glutamate [periplasm]
   Genes: E2348C_2360 or E2348C_1538 or E2348C_0234 or E2348C_0922

166. Lactose transport via diffusion (extracellular to periplasm) (LCTStex)
   Lactose [extracellular] <-> Lactose [periplasm]
   Genes: E2348C_0234 or E2348C_0922 or E2348C_1538 or E2348C_2360

167. L-leucine transport via diffusion (extracellular to periplasm) (LEUtex)
   L-Leucine [extracellular] <-> L-Leucine [periplasm]
   Genes: E2348C_0234 or E2348C_0922 or E2348C_1538 or E2348C_2360

168. Lipoate transport via diffusion (extracellular to periplasm) (LIPOtex)
   Lipoate [extracellular] <-> Lipoate [periplasm]
   Genes: E2348C_1538 or E2348C_2360 or E2348C_0922 or E2348C_0234

169. L-lysine transport via diffusion (extracellular to periplasm) (LYStex)
   L-Lysine [extracellular] <-> L-Lysine [periplasm]
   Genes: E2348C_0234 or E2348C_0922 or E2348C_1538 or E2348C_2360

170. L-Lyxose transport via diffusion (extracellular to periplasm) (LYXtex)
   L-Lyxose [extracellular] <-> L-Lyxose [periplasm]
   Genes: E2348C_0234 or E2348C_0922 or E2348C_1538 or E2348C_2360

171. D-Malate transport via diffusion (extracellular to periplasm) (MALDtex)
   D-Malate [extracellular] <-> D-Malate [periplasm]
   Genes: E2348C_2360 or E2348C_1538 or E2348C_0234 or E2348C_0922

172. Malate transport via diffusion (extracellular to periplasm) (MALtex)
   L-Malate [extracellular] <-> L-Malate [periplasm]
   Genes: E2348C_0234 or E2348C_0922 or E2348C_1538 or E2348C_2360

173. Mannose 6-phosphate transport via diffusion (extracellular to periplasm) (MAN6Ptex)
   D-Mannose 6-phosphate [extracellular] <-> D-Mannose 6-phosphate [periplasm]
   Genes: E2348C_0234 or E2348C_0922 or E2348C_1538 or E2348C_2360

174. 2-O-alpha-mannosyl-D-glycerate transport via diffusion (extracellular to periplasm) (MANGLYCtex)
   2(alpha-D-Mannosyl)-D-glycerate [extracellular] <-> 2(alpha-D-Mannosyl)-D-glycerate [periplasm]
   Genes: E2348C_0234 or E2348C_0922 or E2348C_1538 or E2348C_2360

175. D-mannose transport via diffusion (extracellular to periplasm) (MANtex)
   D-Mannose [extracellular] <-> D-Mannose [periplasm]
   Genes: E2348C_0234 or E2348C_0922 or E2348C_1538 or E2348C_2360

176. Melibiose transport via diffusion (extracellular to periplasm) (MELIBtex)
   Melibiose [extracellular] <-> Melibiose [periplasm]
   Genes: E2348C_0234 or E2348C_0922 or E2348C_1538 or E2348C_2360

177. Methanol transport via diffusion (extracellular to periplasm) (MEOHtex)
   Methanol [extracellular] <-> Methanol [periplasm]
   Genes: E2348C_1538 or E2348C_0922 or E2348C_2360 or E2348C_0234

178. D-methionine transport via diffusion (extracellular to periplasm) (METDtex)
   D-Methionine [extracellular] <-> D-Methionine [periplasm]
   Genes: E2348C_0234 or E2348C_0922 or E2348C_1538 or E2348C_2360

179. L-methionine S-oxide diffusion (extracellular) (METSOX1tex)
   L-Methionine Sulfoxide [extracellular] <-> L-Methionine Sulfoxide [periplasm]
   Genes: E2348C_0234 or E2348C_0922 or E2348C_1538 or E2348C_2360

180. L-methionine R-oxide diffusion (extracellular) (METSOX2tex)
   L-methionine-R-sulfoxide [extracellular] <-> L-methionine-R-sulfoxide [periplasm]
   Genes: E2348C_0234 or E2348C_0922 or E2348C_1538 or E2348C_2360

181. L-methionine transport via diffusion (extracellular to periplasm) (METtex)
   L-Methionine [extracellular] <-> L-Methionine [periplasm]
   Genes: E2348C_0234 or E2348C_0922 or E2348C_1538 or E2348C_2360

182. Magnesium (Mg+2) transport via diffusion (extracellular to periplasm) (MG2tex)
   magnesium [extracellular] <-> magnesium [periplasm]
   Genes: E2348C_0234 or E2348C_0922 or E2348C_1538 or E2348C_2360

183. Minocycline transport via diffusion (extracellular to periplasm) (MINCYCtex)
   minocycline [extracellular] <-> minocycline [periplasm]
   Genes: E2348C_1538 or E2348C_2360 or E2348C_0922 or E2348C_0234

184. S-methyl-L-methionine transport via diffusion (extracellular to periplasm) (MMETtex)
   S-Methyl-L-methionine [extracellular] <-> S-Methyl-L-methionine [periplasm]
   Genes: E2348C_0234 or E2348C_0922 or E2348C_1538 or E2348C_2360

185. Mannitol transport via diffusion (extracellular to periplasm) (MNLtex)
   D-Mannitol [extracellular] <-> D-Mannitol [periplasm]
   Genes: E2348C_0234 or E2348C_0922 or E2348C_1538 or E2348C_2360

186. Manganese (Mn+2) transport via diffusion (extracellular to periplasm) (MNtex)
   Mn2+ [extracellular] <-> Mn2+ [periplasm]
   Genes: E2348C_0234 or E2348C_0922 or E2348C_1538 or E2348C_2360

187. Molybdate transport via diffusion (extracellular to periplasm) (MOBDtex)
   Molybdate [extracellular] <-> Molybdate [periplasm]
   Genes: E2348C_0234 or E2348C_0922 or E2348C_1538 or E2348C_2360

188. Methanesulfonate transport via diffusion (extracellular to periplasm) (MSO3tex)
   methanesulfonate [extracellular] <-> methanesulfonate [periplasm]
   Genes: E2348C_0234 or E2348C_0922 or E2348C_1538 or E2348C_2360

189. Nitrious oxide transport via diffusion (extracellular to periplasm) (N2Otex)
   Nitrous oxide [extracellular] <-> Nitrous oxide [periplasm]
   Genes: E2348C_0234 or E2348C_0922 or E2348C_1538 or E2348C_2360

190. Nicotinic acid transport via diffusion (extracellular to periplasm) (NACtex)
   Nicotinate [extracellular] <-> Nicotinate [periplasm]
   Genes: E2348C_0234 or E2348C_0922 or E2348C_1538 or E2348C_2360

191. Sodium transport via diffusion (extracellular to periplasm) (NAtex)
   Sodium [extracellular] <-> Sodium [periplasm]
   Genes: E2348C_0234 or E2348C_0922 or E2348C_1538 or E2348C_2360

192. Ammonia transport via diffusion (extracellular to periplasm) (NH4tex)
   Ammonium [extracellular] <-> Ammonium [periplasm]
   Genes: E2348C_0234 or E2348C_0922 or E2348C_1538 or E2348C_2360

193. Nickel transport via diffusion (extracellular to periplasm) (NI2tex)
   nickel [extracellular] <-> nickel [periplasm]
   Genes: E2348C_0234 or E2348C_0922 or E2348C_1538 or E2348C_2360

194. NMN transport via diffusion (extracellular to periplasm) (NMNtex)
   NMN [extracellular] <-> NMN [periplasm]
   Genes: E2348C_0234 or E2348C_0922 or E2348C_1538 or E2348C_2360

195. Nitrite transport via diffusion (extracellular to periplasm) (NO2tex)
   Nitrite [extracellular] <-> Nitrite [periplasm]
   Genes: E2348C_0234 or E2348C_0922 or E2348C_1538 or E2348C_2360

196. Nitrate transport via diffusion (extracellular to periplasm) (NO3tex)
   Nitrate [extracellular] <-> Nitrate [periplasm]
   Genes: E2348C_1538 or E2348C_0234 or E2348C_0922 or E2348C_2360

197. Nitric oxide transport via diffusion (extracellular to periplasm) (NOtex)
   Nitric oxide [extracellular] <-> Nitric oxide [periplasm]
   Genes: E2348C_0234 or E2348C_0922 or E2348C_1538 or E2348C_2360

198. Superoxide anion transport via diffusion (extracellular to periplasm) (O2Stex)
   Superoxide anion [extracellular] <-> Superoxide anion [periplasm]
   Genes: E2348C_1538 or E2348C_2360 or E2348C_0234 or E2348C_0922

199. Oxygen transport via diffusion (extracellular to periplasm) (O2tex)
   O2 [extracellular] <-> O2 [periplasm]
   Genes: E2348C_0234 or E2348C_0922 or E2348C_1538 or E2348C_2360

200. Octanoate transport via diffusion (extracellular to periplasm) (OCTAtex)
   octanoate (n-C8:0) [extracellular] <-> octanoate (n-C8:0) [periplasm]
   Genes: E2348C_0234 or E2348C_0922 or E2348C_1538 or E2348C_2360

201. Ornithine transport via diffusion (extracellular to periplasm) (ORNtex)
   Ornithine [extracellular] <-> Ornithine [periplasm]
   Genes: E2348C_0234 or E2348C_0922 or E2348C_1538 or E2348C_2360

202. Orotate transport via diffusion (extracellular to periplasm) (OROTtex)
   Orotate [extracellular] <-> Orotate [periplasm]
   Genes: E2348C_2360 or E2348C_1538 or E2348C_0922 or E2348C_0234

203. Phenethylacetaldehyde transport via diffusion (extracellular to periplasm) (PACALDtex)
   Phenylacetaldehyde [extracellular] <-> Phenylacetaldehyde [periplasm]
   Genes: E2348C_0234 or E2348C_0922 or E2348C_1538 or E2348C_2360

204. Phenethylamine transport via diffusion (extracellular to periplasm) (PEAMNtex)
   Phenethylamine [extracellular] <-> Phenethylamine [periplasm]
   Genes: E2348C_0234 or E2348C_0922 or E2348C_1538 or E2348C_2360

205. L-phenylalanine transport via diffusion (extracellular to periplasm) (PHEtex)
   L-Phenylalanine [extracellular] <-> L-Phenylalanine [periplasm]
   Genes: E2348C_0234 or E2348C_0922 or E2348C_1538 or E2348C_2360

206. Phosphate transport via diffusion (extracellular to periplasm) (PItex)
   Phosphate [extracellular] <-> Phosphate [periplasm]
   Genes: E2348C_0234 or E2348C_0922 or E2348C_1538 or E2348C_2360

207. Pantothenate transport via diffusion (extracellular to periplasm) (PNTOtex)
   (R)-Pantothenate [extracellular] <-> (R)-Pantothenate [periplasm]
   Genes: E2348C_0234 or E2348C_0922 or E2348C_1538 or E2348C_2360

208. Propanal transport via diffusion (extracellular to periplasm) (PPALtex)
   Propanal [extracellular] <-> Propanal [periplasm]
   Genes: E2348C_0234 or E2348C_0922 or E2348C_1538 or E2348C_2360

209. Propionate transport via diffusion (PPAtex)
   Propionate (n-C3:0) [extracellular] <-> Propionate (n-C3:0) [periplasm]
   Genes: E2348C_1538 or E2348C_0922 or E2348C_2360 or E2348C_0234

210. 3-phenylpropionate transport via diffusion (extracellular to periplasm) (PPPNtex)
   Phenylpropanoate [extracellular] <-> Phenylpropanoate [periplasm]
   Genes: E2348C_0234 or E2348C_0922 or E2348C_1538 or E2348C_2360

211. Phosphonate transport via diffusion (extracellular to periplasm) (PPTtex)
   Phosphonate [extracellular] <-> Phosphonate [periplasm]
   Genes: E2348C_0234 or E2348C_0922 or E2348C_1538 or E2348C_2360

212. L-Prolinylglycine transport via diffusion (extracellular to periplasm) (PROGLYtex)
   L-Prolinylglycine [extracellular] <-> L-Prolinylglycine [periplasm]
   Genes: E2348C_0234 or E2348C_0922 or E2348C_1538 or E2348C_2360

213. L-proline transport via diffusion (extracellular to periplasm) (PROtex)
   L-Proline [extracellular] <-> L-Proline [periplasm]
   Genes: E2348C_1538 or E2348C_2360 or E2348C_0234 or E2348C_0922

214. Psicoselysine transporter via diffusion (extracellular) (PSCLYStex)
   psicoselysine [extracellular] <-> psicoselysine [periplasm]
   Genes: E2348C_2360 or E2348C_1538 or E2348C_0234 or E2348C_0922

215. Phospho-L-serine transport via diffusion (extracellular to periplasm) (PSERtex)
   O-Phospho-L-serine [extracellular] <-> O-Phospho-L-serine [periplasm]
   Genes: E2348C_0234 or E2348C_0922 or E2348C_1538 or E2348C_2360

216. Putrescine transport via diffusion (extracellular to periplasm) (PTRCtex)
   Putrescine [extracellular] <-> Putrescine [periplasm]
   Genes: E2348C_0234 or E2348C_0922 or E2348C_1538 or E2348C_2360

217. Pyridoxamine transport via diffusion (extracellular) (PYDAMtex)
   Pyridoxamine [extracellular] <-> Pyridoxamine [periplasm]
   Genes: E2348C_2360 or E2348C_0922 or E2348C_1538 or E2348C_0234

218. Pyridoxine transport via diffusion (extracellular) (PYDXNtex)
   Pyridoxine [extracellular] <-> Pyridoxine [periplasm]
   Genes: E2348C_2360 or E2348C_0922 or E2348C_1538 or E2348C_0234

219. Pyridoxal transport via diffusion (extracellular) (PYDXtex)
   Pyridoxal [extracellular] <-> Pyridoxal [periplasm]
   Genes: E2348C_2360 or E2348C_0922 or E2348C_1538 or E2348C_0234

220. Pyruvate transport via diffusion (extracellular to periplasm) (PYRtex)
   Pyruvate [extracellular] <-> Pyruvate [periplasm]
   Genes: E2348C_0234 or E2348C_0922 or E2348C_1538 or E2348C_2360

221. Quinate transport via diffusion (extracellular to periplasm) (QUIN2tex)
   Quinate [extracellular] <-> Quinate [periplasm]
   Genes: E2348C_2360 or E2348C_1538 or E2348C_0234 or E2348C_0922

222. Ribose 5-phosphate transport via diffusion (extracellular to periplasm) (R5Ptex)
   alpha-D-Ribose 5-phosphate [extracellular] <-> alpha-D-Ribose 5-phosphate [periplasm]
   Genes: E2348C_0234 or E2348C_0922 or E2348C_1538 or E2348C_2360

223. Ribose transport via diffusion (extracellular to periplasm) (RIBtex)
   D-Ribose [extracellular] <-> D-Ribose [periplasm]
   Genes: E2348C_0234 or E2348C_0922 or E2348C_1538 or E2348C_2360

224. L-rhamnose transport via diffusion (extracellular to periplasm) (RMNtex)
   L-Rhamnose [extracellular] <-> L-Rhamnose [periplasm]
   Genes: E2348C_2360 or E2348C_0234 or E2348C_0922 or E2348C_1538

225. D-sorbitol transport via diffusion (extracellular to periplasm) (SBTtex)
   D-Sorbitol [extracellular] <-> D-Sorbitol [periplasm]
   Genes: E2348C_0234 or E2348C_0922 or E2348C_1538 or E2348C_2360

226. Selenate transport via diffusion (extracellular to periplasm) (SELtex)
   Selenate [extracellular] <-> Selenate [periplasm]
   Genes: E2348C_1538 or E2348C_0922 or E2348C_2360 or E2348C_0234

227. L-serine transport via diffusion (extracellular to periplasm) (SERtex)
   L-Serine [extracellular] <-> L-Serine [periplasm]
   Genes: E2348C_0234 or E2348C_0922 or E2348C_1538 or E2348C_2360

228. Shikimate transport via diffusion (extracellular to periplasm) (SKMtex)
   Shikimate [extracellular] <-> Shikimate [periplasm]
   Genes: E2348C_0234 or E2348C_0922 or E2348C_1538 or E2348C_2360

229. Selenite transport via diffusion (extracellular to periplasm) (SLNTtex)
   selenite [extracellular] <-> selenite [periplasm]
   Genes: E2348C_1538 or E2348C_0922 or E2348C_2360 or E2348C_0234

230. SO2 transport via diffusion (extracellular to periplasm) (SO2tex)
   sulfur dioxide [extracellular] <-> sulfur dioxide [periplasm]
   Genes: E2348C_0234 or E2348C_0922 or E2348C_1538 or E2348C_2360

231. Sulfite transport via diffusion (extracellular to periplasm) (SO3tex)
   Sulfite [extracellular] <-> Sulfite [periplasm]
   Genes: E2348C_0234 or E2348C_0922 or E2348C_1538 or E2348C_2360

232. Sulfate transport via diffusion (extracellular to periplasm) (SO4tex)
   Sulfate [extracellular] <-> Sulfate [periplasm]
   Genes: E2348C_0234 or E2348C_0922 or E2348C_1538 or E2348C_2360

233. Spermidine transport via diffusion (extracellular to periplasm) (SPMDtex)
   Spermidine [extracellular] <-> Spermidine [periplasm]
   Genes: E2348C_0234 or E2348C_0922 or E2348C_1538 or E2348C_2360

234. Succinate transport via diffusion (extracellular to periplasm) (SUCCtex)
   Succinate [extracellular] <-> Succinate [periplasm]
   Genes: E2348C_0234 or E2348C_0922 or E2348C_1538 or E2348C_2360

235. Sucrose transport transport via diffusion (extracellular to periplasm) (SUCRtex)
   Sucrose [extracellular] <-> Sucrose [periplasm]
   Genes: E2348C_0234 or E2348C_0922 or E2348C_1538 or E2348C_2360

236. Sulfoaceate transport via diffusion (extracellular to periplasm) (SULFACtex)
   sulfoacetate [extracellular] <-> sulfoacetate [periplasm]
   Genes: E2348C_1538 or E2348C_2360 or E2348C_0234 or E2348C_0922

237. D-tartrate transport via diffusion (extracellular to periplasm) (TARTRDtex)
   D-tartrate [extracellular] <-> D-tartrate [periplasm]
   Genes: E2348C_1538 or E2348C_2360 or E2348C_0234 or E2348C_0922

238. Tartrate transport via diffusion (extracellular to periplasm) (TARTRtex)
   L-tartrate [extracellular] <-> L-tartrate [periplasm]
   Genes: E2348C_0234 or E2348C_0922 or E2348C_1538 or E2348C_2360

239. Taurine transport via diffusion (extracellular to periplasm) (TAURtex)
   Taurine [extracellular] <-> Taurine [periplasm]
   Genes: E2348C_0234 or E2348C_0922 or E2348C_1538 or E2348C_2360

240. Thiocyanate transport via diffusion (extracellular to periplasm) (TCYNTtex)
   Thiocyanate [extracellular] <-> Thiocyanate [periplasm]
   Genes: E2348C_0234 or E2348C_0922 or E2348C_1538 or E2348C_2360

241. Thymidine transport via diffusion (extracellular to periplasm) (THMDtex)
   Thymidine [extracellular] <-> Thymidine [periplasm]
   Genes: E2348C_0234 or E2348C_0922 or E2348C_1538 or E2348C_2360

242. Thiamine transport via diffusion (extracellular to periplasm) (THMtex)
   Thiamin [extracellular] <-> Thiamin [periplasm]
   Genes: E2348C_0234 or E2348C_0922 or E2348C_1538 or E2348C_2360

243. Phospho-L-threonine transport via diffusion (extracellular to periplasm) (THRPtex)
   L-Threonine O-3-phosphate [extracellular] <-> L-Threonine O-3-phosphate [periplasm]
   Genes: E2348C_0234 or E2348C_0922 or E2348C_1538 or E2348C_2360

244. L-threonine transport via diffusion (extracellular to periplasm) (THRtex)
   L-Threonine [extracellular] <-> L-Threonine [periplasm]
   Genes: E2348C_0234 or E2348C_0922 or E2348C_1538 or E2348C_2360

245. Thymine transport via diffusion (extracellular to periplasm) (THYMtex)
   Thymine [extracellular] <-> Thymine [periplasm]
   Genes: E2348C_0922 or E2348C_1538 or E2348C_2360 or E2348C_0234

246. Trimethylamine N-oxide transport via diffusion (extracellular to periplasm) (TMAOtex)
   Trimethylamine N-oxide [extracellular] <-> Trimethylamine N-oxide [periplasm]
   Genes: E2348C_0234 or E2348C_0922 or E2348C_1538 or E2348C_2360

247. Trimethylamine transport via diffusion (extracellular to periplasm) (TMAtex)
   trimethylamine [extracellular] <-> trimethylamine [periplasm]
   Genes: E2348C_0234 or E2348C_0922 or E2348C_1538 or E2348C_2360

248. Trehalose transport via diffusion (extracellular to periplasm) (TREtex)
   Trehalose [extracellular] <-> Trehalose [periplasm]
   Genes: E2348C_0234 or E2348C_0922 or E2348C_1538 or E2348C_2360

249. L-tryptophan transport via diffusion (extracellular to periplasm) (TRPtex)
   L-Tryptophan [extracellular] <-> L-Tryptophan [periplasm]
   Genes: E2348C_0234 or E2348C_0922 or E2348C_1538 or E2348C_2360

250. Thiosulfate transport via diffusion (extracellular to periplasm) (TSULtex)
   Thiosulfate [extracellular] <-> Thiosulfate [periplasm]
   Genes: E2348C_0234 or E2348C_0922 or E2348C_1538 or E2348C_2360

251. Tetracycline transport via diffusion (extracellular to periplasm) (TTRCYCtex)
   tetracycline [extracellular] <-> tetracycline [periplasm]
   Genes: E2348C_1538 or E2348C_2360 or E2348C_0922 or E2348C_0234

252. Tungstate transport via diffusion (extracellular to periplasm) (TUNGStex)
   tungstate [extracellular] <-> tungstate [periplasm]
   Genes: E2348C_2360 or E2348C_1538 or E2348C_0234 or E2348C_0922

253. Tyramine transport via diffusion (extracellular to periplasm) (TYMtex)
   Tyramine [extracellular] <-> Tyramine [periplasm]
   Genes: E2348C_0234 or E2348C_0922 or E2348C_1538 or E2348C_2360

254. Phopho-L-tyrosine transport via diffusion (extracellular to periplasm) (TYRPtex)
   Phosphotyrosine [extracellular] <-> Phosphotyrosine [periplasm]
   Genes: E2348C_2360 or E2348C_0234 or E2348C_0922 or E2348C_1538

255. L-tyrosine transport via diffusion (extracellular to periplasm) (TYRtex)
   L-Tyrosine [extracellular] <-> L-Tyrosine [periplasm]
   Genes: E2348C_0234 or E2348C_0922 or E2348C_1538 or E2348C_2360

256. UDP-N-acetyl-D-glucosamine transport via diffusion (extracellular to periplasm) (UACGAMtex)
   UDP-N-acetyl-D-glucosamine [extracellular] <-> UDP-N-acetyl-D-glucosamine [periplasm]
   Genes: E2348C_0234 or E2348C_0922 or E2348C_1538 or E2348C_2360

257. UDP-N-acetyl-D-galactosamine transport via diffusion (extracellular to periplasm) (UDPACGALtex)
   UDP-N-acetyl-D-galactosamine [extracellular] <-> UDP-N-acetyl-D-galactosamine [periplasm]
   Genes: E2348C_0234 or E2348C_0922 or E2348C_1538 or E2348C_2360

258. UDPgalactose transport via diffusion (extracellular to periplasm) (UDPGALtex)
   UDPgalactose [extracellular] <-> UDPgalactose [periplasm]
   Genes: E2348C_0234 or E2348C_0922 or E2348C_1538 or E2348C_2360

259. UDP-D-glucuronate transport via diffusion (extracellular to periplasm) (UDPGLCURtex)
   UDP-D-glucuronate [extracellular] <-> UDP-D-glucuronate [periplasm]
   Genes: E2348C_0234 or E2348C_0922 or E2348C_1538 or E2348C_2360

260. UDPglucose transport via diffusion (extracellular to periplasm) (UDPGtex)
   UDPglucose [extracellular] <-> UDPglucose [periplasm]
   Genes: E2348C_0234 or E2348C_0922 or E2348C_1538 or E2348C_2360

261. UMP transport via diffusion (extracellular to periplasm) (UMPtex)
   UMP [extracellular] <-> UMP [periplasm]
   Genes: E2348C_0922 or E2348C_1538 or E2348C_2360 or E2348C_0234

262. Uracil transport via diffusion (extracellular to periplasm) (URAtex)
   Uracil [extracellular] <-> Uracil [periplasm]
   Genes: E2348C_0234 or E2348C_0922 or E2348C_1538 or E2348C_2360

263. Urea transport via diffusion (extracellular to periplasm) (UREAtex)
   Urea [extracellular] <-> Urea [periplasm]
   Genes: E2348C_0234 or E2348C_0922 or E2348C_1538 or E2348C_2360

264. L-valine transport via diffusion (extracellular to periplasm) (VALtex)
   L-Valine [extracellular] <-> L-Valine [periplasm]
   Genes: E2348C_0234 or E2348C_0922 or E2348C_1538 or E2348C_2360

265. Xanthine transport via diffusion (extracellular to periplasm) (XANtex)
   Xanthine [extracellular] <-> Xanthine [periplasm]
   Genes: E2348C_0234 or E2348C_0922 or E2348C_1538 or E2348C_2360

266. XMP transport via diffusion (extracellular to periplasm) (XMPtex)
   Xanthosine 5'-phosphate [extracellular] <-> Xanthosine 5'-phosphate [periplasm]
   Genes: E2348C_0234 or E2348C_0922 or E2348C_1538 or E2348C_2360

267. Xanthosine transport via diffusion (extracellular to periplasm) (XTSNtex)
   Xanthosine [extracellular] <-> Xanthosine [periplasm]
   Genes: E2348C_0234 or E2348C_0922 or E2348C_1538 or E2348C_2360

268. L-xylulose transport via diffusion (extracellular to periplasm) (XYLUtex)
   L-Xylulose [extracellular] <-> L-Xylulose [periplasm]
   Genes: E2348C_0234 or E2348C_0922 or E2348C_1538 or E2348C_2360

269. D-xylose transport via diffusion (extracellular to periplasm) (XYLtex)
   D-Xylose [extracellular] <-> D-Xylose [periplasm]
   Genes: E2348C_0234 or E2348C_0922 or E2348C_1538 or E2348C_2360

270. Zinc (Zn+2) transport via diffusion (extracellular to periplasm) (Zn2tex)
   Zinc [extracellular] <-> Zinc [periplasm]
   Genes: E2348C_0234 or E2348C_0922 or E2348C_1538 or E2348C_2360

271. D-arabinose transport via diffusion (extracellular to periplasm) (DARBtex)
   D-Arabinose [extracellular] <-> D-Arabinose [periplasm]
   Genes: E2348C_0234 or E2348C_0922 or E2348C_1538 or E2348C_2360